One subsystem of AGORA2 Acinetobacter baumannii AB 2007 16 25 01 7, a genome-scale metabolic model of Acinetobacter baumannii AB 2007 16 25 01 7, version 2.01: 8 reactions and 5 genes.

1. DUTP Diphosphatase, EC 3.6.1.-, 3.6.1.23, 3.6.1.9
   dUTP + H2O => dUMP + H+ + Diphosphate  (cytosol)
   Genes: B749_RS0107545
   Rhea 10251; KEGG R02100; MetaNetX MNXR97822

2. 5-Nucleotidase (dUMP), EC 3.1.3.5, 3.1.3.89
   dUMP + H2O => Deoxyuridine + phosphate  (cytosol)
   Genes: B749_RS0115605 or (B749_RS0109455 or B749_RS0103900)
   Rhea 29358; KEGG R02102; MetaNetX MNXR102028

3. 5-Nucleotidase (dCMP), EC 3.1.3.5, 3.1.3.89
   dCMP + H2O => Deoxycytidine + phosphate  (cytosol)
   Genes: B749_RS0115605
   Rhea 29366; KEGG R01664; MetaNetX MNXR102033

4. 5-Nucleotidase (CMP), EC 3.1.3.5, 3.1.3.91
   CMP + H2O => Cytidine + phosphate  (cytosol)
   Genes: B749_RS0115605
   Rhea 29370; KEGG R00511; MetaNetX MNXR102034

5. pyrimidine nucleoside phosphorylase cytosine, EC 2.4.2.2
   cytosine + alpha-D-Ribose 1-phosphate <=> Cytidine + phosphate  (cytosol)
   MetaNetX MNXR4547

6. 5-Nucleotidase (dTMP), EC 3.1.3.35, 3.1.3.5, 3.1.3.89
   dTMP + H2O => phosphate + Thymidine  (cytosol)
   Genes: B749_RS0115605
   Rhea 11083; KEGG R01569; MetaNetX MNXR102035

7. P1,P4-Bis(5-nucleosyl)-tetraphosphate nucleotidohydrolase, EC 3.6.1.17
   H2O + P1,P4-Bis(5-uridyl) tetraphosphate; UppppU <=> 2 H+ + UMP + UTP  (cytosol)
   Genes: B749_RS0115160
   MetaNetX MNXR73713

8. 5-Nucleotidase (UMP), EC 3.1.3.5
   H2O + UMP => phosphate + Uridine  (cytosol)
   Genes: B749_RS0115605
   Rhea 29362; KEGG R00963; MetaNetX MNXR102032

Subsystem: Pyrimidine catabolism